One subsystem of bin35.mdl (vicru93/Community-scale-metabolic-modelling-in-AD), a genome-scale metabolic model of an organism or community that the file does not name: 8 reactions and 12 genes.
The model file names no subsystems; reactions are grouped by the subsystem or pathway that their identifiers have in BiGG, VMH, KEGG or MetaCyc, so a group may be only a fragment of its pathway.

1. UDP-N-acetylmuramoyl-L-alanyl-D-glutamyl-L-lysine:alanyl-D-alanine, EC 6.3.2.10
   ATP + Ala-Ala + UDP-N-acetylmuramoyl-L-alanyl-gamma-D-glutamyl-L-lysine => ADP + Phosphate + H+ + UDPMurAc(oyl-L-Ala-D-gamma-Glu-L-Lys-D-Ala-D-Ala)  (cytosol)
   Genes: bin35.fa_assembly.RAST.CDS.354 and bin35.fa_assembly.RAST.CDS.354_mRNA
   Rhea 16086; KEGG R04573

2. UDPMurAc(oyl-L-Ala-D-gamma-Glu-L-Lys-D-Ala-D-Ala):undecaprenyl-phosphate phospho-N-acetylmuramoyl-pentapeptide-transferase, EC 2.7.8.13
   Undecaprenylphosphate + UDPMurAc(oyl-L-Ala-D-gamma-Glu-L-Lys-D-Ala-D-Ala) <=> UMP + MurAc(oyl-L-Ala-D-gamma-Glu-L-Lys-D-Ala-D-Ala)-diphospho- undecaprenol  (cytosol)
   Genes: bin35.fa_assembly.RAST.CDS.1159 and bin35.fa_assembly.RAST.CDS.353 and bin35.fa_assembly.RAST.CDS.353_mRNA and bin35.fa_assembly.RAST.CDS.1159_mRNA
   KEGG R05629; MetaNetX MNXR109724, MNXR132731

3. UDP-N-acetylmuramoyl-L-alanyl-gamma-D-glutamyl-meso-2,6-diaminopimeloyl-D-alanyl-D-alanine:undecaprenyl-phosphate phospho-N-acetylmuramoyl-pentapeptide-transferase, EC 2.7.8.13
   Undecaprenylphosphate + UDP-N-acetylmuramoyl-L-alanyl-D-glutamyl-6-carboxy-L-lysyl-D-alanyl- D-alanine <=> UMP + Undecaprenyl-diphospho-N-acetylmuramoyl-L-alanyl-D-glutamyl-meso-2-6-diaminopimeloyl-D-alanyl-D-alanine  (cytosol)
   Genes: bin35.fa_assembly.RAST.CDS.1159 and bin35.fa_assembly.RAST.CDS.353 and bin35.fa_assembly.RAST.CDS.353_mRNA and bin35.fa_assembly.RAST.CDS.1159_mRNA
   Rhea 28387, 28389; KEGG R05630; MetaNetX MNXR139385, MNXR142080

4. UDP-N-acetyl-D-glucosamine:undecaprenyl-diphospho-N-acetylmuramoyl-L-alanyl-gamma-D-glutamyl-meso-2,6-diaminopimeloyl-D-alanyl-D-alanine 4-beta-N-acetylglucosaminlytransferase, EC 2.4.1.227
   UDP-N-acetylglucosamine + Undecaprenyl-diphospho-N-acetylmuramoyl-L-alanyl-D-glutamyl-meso-2-6-diaminopimeloyl-D-alanyl-D-alanine <=> UDP + Undecaprenyl-diphospho-N-acetylmuramoyl--N-acetylglucosamine-L-ala-D-glu-meso-2-6-diaminopimeloyl-D-ala-D-ala  (cytosol)
   Genes: bin35.fa_assembly.RAST.CDS.351_mRNA and bin35.fa_assembly.RAST.CDS.351
   Rhea 31230; KEGG R05032; MetaNetX MNXR139325, MNXR105037

5. Undecaprenyl-diphospho-N-acetylmuramoyl-(N-acetylglucosamine)-, EC 6.3.1.2
   ATP + NH3 + Undecaprenyl-diphospho-N-acetylmuramoyl--N-acetylglucosamine-L-ala-D-glu-meso-2-6-diaminopimeloyl-D-ala-D-ala => ADP + Phosphate + H+ + Undecaprenyl-diphospho-N-acetylmuramoyl-(N-acetylglucosamine)-L-alanyl-D-glutaminyl-meso-2,6-diaminopimeloyl-D-alanyl-D-alanine  (cytosol)
   Genes: bin35.fa_assembly.RAST.CDS.2424 and bin35.fa_assembly.RAST.CDS.2424_mRNA
   MetaNetX MNXR100254

6. UDP-N-acetyl-D-glucosamine:N-acetyl-alpha-D-muramyl(oyl-L-Ala-gamma-D-Glu-L-Lys-D-Ala-D-Ala)-diphosphoundecaprenol 4-beta-N-acetylglucosaminlytransferase, EC 2.4.1.227
   UDP-N-acetylglucosamine + MurAc(oyl-L-Ala-D-gamma-Glu-L-Lys-D-Ala-D-Ala)-diphospho- undecaprenol <=> UDP + Undecaprenyl-diphospho-N-acetylmuramoyl-(N-acetylglucosamine)-L-alanyl-gamma-D-glutamyl-L-lysyl-D-alanyl-D-alanine  (cytosol)
   Genes: bin35.fa_assembly.RAST.CDS.351_mRNA and bin35.fa_assembly.RAST.CDS.351
   Rhea 23195; KEGG R05662; MetaNetX MNXR105036

7. Undecaprenyl-diphospho-N-acetylmuramoyl-(N-acetylglucosamine)-L-alanyl-gamma-D-glutamyl-L-lysyl-D-alanyl-D-alanine:ammonia ligase (ADP-forming), EC 6.3.5.-
   ATP + NH3 + Undecaprenyl-diphospho-N-acetylmuramoyl-(N-acetylglucosamine)-L-alanyl-gamma-D-glutamyl-L-lysyl-D-alanyl-D-alanine => ADP + Phosphate + H+ + Undecaprenyl-diphospho-N-acetylmuramoyl-(N-acetylglucosamine)-L-alanyl-D-isoglutaminyl-L-lysyl-D-alanyl-D-alanine  (cytosol)
   Genes: bin35.fa_assembly.RAST.CDS.2424 and bin35.fa_assembly.RAST.CDS.2424_mRNA
   KEGG R05030; MetaNetX MNXR100253

8. Undecaprenyl-diphosphate phosphohydrolase, EC 3.6.1.27
   H2O + Bactoprenyl diphosphate => Phosphate + 2 H+ + Undecaprenylphosphate  (cytosol)
   Genes: bin35.fa_assembly.RAST.CDS.1702_mRNA and bin35.fa_assembly.RAST.CDS.1702
   Rhea 28095, 28097; KEGG R05627; MetaNetX MNXR134586, MNXR109723

Subsystem: Peptidoglycan biosynthesis